AGORA2 Blautia nov ERR2230072: Nucleotide interconversion
Organism: Blautia nov ERR2230072
40 reactions and 34 genes.

reaction | equation | compartment | EC | gene rule | PMID
ADK1: Adenylate Kinase | AMP + ATP ⇌ 2 ADP | cytosol | 2.7.4.3 | ERR2230072.contigs.RAST.CDS.1598 | -
ADPRDP: ADPribose Diphosphatase | ADPribose + H2O → AMP + 2 H+ + alpha-D-Ribose 5-phosphate | cytosol | 3.6.1.13 | ERR2230072.contigs.RAST.CDS.1159 | -
ADSS: Adenylosuccinate Synthase | L-aspartate + GTP + IMP → N6-(1,2-Dicarboxyethyl)-AMP + GDP + 2 H+ + phosphate | cytosol | 6.3.4.4 | ERR2230072.contigs.RAST.CDS.1667 | -
BPNT: 3, 5-Bisphosphate Nucleotidase | H2O + adenosine 3,5-bismonophosphate(4-) → AMP + phosphate | cytosol | 3.1.3.7, 3.1.3.97 | - | -
CYTDK1: ATPcytidine 5-Phosphotransferase | ATP + Cytidine → ADP + CMP + H+ | cytosol | 2.7.1.213, 2.7.1.48 | ERR2230072.contigs.RAST.CDS.2037 | -
CYTDK2: cytidine kinase (GTP) | Cytidine + GTP → CMP + GDP + H+ | cytosol | 2.7.1.213, 2.7.1.48 | ERR2230072.contigs.RAST.CDS.2037 | -
CYTDK3: ITPcytidine 5-phosphotransferase | Cytidine + ITP(3-) → CMP + H+ + IDP(3-) | cytosol | 2.7.4.14 | ERR2230072.contigs.RAST.CDS.872 or ERR2230072.contigs.RAST.CDS.2412 or ERR2230072.contigs.RAST.CDS.3314 or ERR2230072.contigs.RAST.CDS.2003 or ERR2230072.contigs.RAST.CDS.3242 or ERR2230072.contigs.RAST.CDS.2099 or ERR2230072.contigs.RAST.CDS.2436 | -
CYTK1: Cytidylate Kinase (CMP) | ATP + CMP ⇌ ADP + CDP | cytosol | 2.7.4.14, 2.7.4.25 | ERR2230072.contigs.RAST.CDS.872 or ERR2230072.contigs.RAST.CDS.2436 or ERR2230072.contigs.RAST.CDS.2099 or ERR2230072.contigs.RAST.CDS.3314 or ERR2230072.contigs.RAST.CDS.3242 or ERR2230072.contigs.RAST.CDS.2003 or ERR2230072.contigs.RAST.CDS.2412 | -
CYTK2: Cytidylate Kinase (dCMP) | ATP + dCMP ⇌ ADP + dCDP | cytosol | 2.7.4.13, 2.7.4.14, 2.7.4.25 | ERR2230072.contigs.RAST.CDS.872 or ERR2230072.contigs.RAST.CDS.2436 or ERR2230072.contigs.RAST.CDS.3242 or ERR2230072.contigs.RAST.CDS.3314 or ERR2230072.contigs.RAST.CDS.2099 or ERR2230072.contigs.RAST.CDS.2003 or ERR2230072.contigs.RAST.CDS.2412 | -
DGK1: Deoxyguanylate Kinase (dGMP:ATP) | ATP + dGMP ⇌ ADP + dGDP | cytosol | 2.7.4.12, 2.7.4.13, 2.7.4.8 | ERR2230072.contigs.RAST.CDS.2202 or ERR2230072.contigs.RAST.CDS.3212 | -
DURIPP: Deoxyuridine Phosphorylase | Deoxyuridine + phosphate ⇌ 2-Deoxy-D-ribose 1-phosphate + uracil | cytosol | 2.4.2.1, 2.4.2.2, 2.4.2.3, 2.4.2.4 | ERR2230072.contigs.RAST.CDS.2716 | -
IMPD: IMP Dehydrogenase | H2O + IMP + NAD+ → H+ + NADH + Xanthosine 5-phosphate | cytosol | 1.1.1.205 | ERR2230072.contigs.RAST.CDS.2740 or ERR2230072.contigs.RAST.CDS.2516 | -
GMPS2: GMP Synthase | ATP + L-glutamine + H2O + Xanthosine 5-phosphate → AMP + L-glutamate + GMP + 2 H+ + Diphosphate | cytosol | 6.3.5.2 | ERR2230072.contigs.RAST.CDS.1481 | -
GK1: Guanylate Kinase (GMP:ATP) | ATP + GMP ⇌ ADP + GDP | cytosol | 2.7.4.8 | ERR2230072.contigs.RAST.CDS.3212 or ERR2230072.contigs.RAST.CDS.2202 | -
GK2: guanylate kinase (GMPdATP) | dATP + GMP ⇌ dADP + GDP | cytosol | 2.7.4.8 | ERR2230072.contigs.RAST.CDS.3212 or ERR2230072.contigs.RAST.CDS.2202 | -
r0345: ATP:AMP Phosphotransferase Ec:2.7.4.11 | ATP + dAMP(2-) ⇌ ADP + dADP | cytosol | 2.7.4.11 | ERR2230072.contigs.RAST.CDS.1598 | -
NTD9: 5-Nucleotidase (GMP) | GMP + H2O → Guanosine + phosphate | cytosol | 3.1.3.5 | ERR2230072.contigs.RAST.CDS.2821 or ERR2230072.contigs.RAST.CDS.2822 or ERR2230072.contigs.RAST.CDS.1467 | -
NTD10: 5-Nucleotidase (XMP) | H2O + Xanthosine 5-phosphate → phosphate + xanthosine | cytosol | 3.1.3.5 | ERR2230072.contigs.RAST.CDS.2822 or ERR2230072.contigs.RAST.CDS.2821 or ERR2230072.contigs.RAST.CDS.1467 | -
PUNP7: Purine-Nucleoside Phosphorylase (Xanthosine) | phosphate + xanthosine ⇌ alpha-D-Ribose 1-phosphate + Xanthine | cytosol | 2.4.2.-, 2.4.2.1 | ERR2230072.contigs.RAST.CDS.2716 | -
PUNP1: Purine-Nucleoside Phosphorylase (Adenosine) | Adenosine + phosphate ⇌ Adenine + alpha-D-Ribose 1-phosphate | cytosol | 2.4.2.1 | ERR2230072.contigs.RAST.CDS.2716 | -
ADD: adenine deaminase | Adenine + H2O + H+ → Hypoxanthine + Ammonium | cytosol | 3.5.4.2 | ERR2230072.contigs.RAST.CDS.1310 | -
HXAND: hypoxanthine dehydrogenase | H2O + Hypoxanthine + NAD+ → H+ + NADH + Xanthine | cytosol | 1.17.1.4 | (ERR2230072.contigs.RAST.CDS.2809 or ERR2230072.contigs.RAST.CDS.2126 or ERR2230072.contigs.RAST.CDS.2124) or (ERR2230072.contigs.RAST.CDS.2123 or ERR2230072.contigs.RAST.CDS.2156) or ERR2230072.contigs.RAST.CDS.2122 | -
NDPK1: Nucleoside-Diphosphate Kinase (ATP:GDP) | ATP + GDP ⇌ ADP + GTP | cytosol | 2.7.4.6 | - | -
NDPK2: Nucleoside-Diphosphate Kinase (ATP:UDP) | ATP + UDP ⇌ ADP + UTP | cytosol | 2.7.4.6 | - | -
CTPS1: CTP Synthase (NH3) | ATP + Ammonium + UTP → ADP + CTP + 2 H+ + phosphate | cytosol | 6.3.4.2 | ERR2230072.contigs.RAST.CDS.118 | -
RNTR3: ribonucleoside-triphosphate reductase (CTP) | CTP + Reduced thioredoxin → dCTP + H2O + Oxidized thioredoxin | cytosol | 1.17.4.2 | ERR2230072.contigs.RAST.CDS.2513 or ERR2230072.contigs.RAST.CDS.818 | -
CYTDK4: UTPcytidine 5-phosphotransferase | Cytidine + UTP → CMP + H+ + UDP | cytosol | 2.7.1.48 | ERR2230072.contigs.RAST.CDS.2037 | -
RNTR4: ribonucleoside-triphosphate reductase (UTP) | Reduced thioredoxin + UTP → dUTP + H2O + Oxidized thioredoxin | cytosol | 1.17.4.2 | ERR2230072.contigs.RAST.CDS.2513 or ERR2230072.contigs.RAST.CDS.818 | -
NTD6: 5-Nucleotidase (dAMP) | dAMP(2-) + H2O → 2-deoxyadenosine + phosphate | cytosol | 3.1.3.5, 3.1.3.89 | ERR2230072.contigs.RAST.CDS.1467 or ERR2230072.contigs.RAST.CDS.2822 or ERR2230072.contigs.RAST.CDS.2821 | -
NTD7: 5-Nucleotidase (AMP) | AMP + H2O → Adenosine + phosphate | cytosol | 3.1.3.5 | ERR2230072.contigs.RAST.CDS.2822 or ERR2230072.contigs.RAST.CDS.2821 or ERR2230072.contigs.RAST.CDS.1467 | -
NTD8: 5-Nucleotidase (dGMP) | dGMP + H2O → Deoxyguanosine + phosphate | cytosol | 3.1.3.5, 3.1.3.89 | ERR2230072.contigs.RAST.CDS.1467 or ERR2230072.contigs.RAST.CDS.2821 or ERR2230072.contigs.RAST.CDS.2822 | -
RNTR1: ribonucleoside-triphosphate reductase (ATP) | ATP + Reduced thioredoxin → dATP + H2O + Oxidized thioredoxin | cytosol | 1.17.4.2 | ERR2230072.contigs.RAST.CDS.818 or ERR2230072.contigs.RAST.CDS.2513 | -
RNTR2: ribonucleoside-triphosphate reductase (GTP) | GTP + Reduced thioredoxin → dGTP + H2O + Oxidized thioredoxin | cytosol | 1.17.4.2 | ERR2230072.contigs.RAST.CDS.818 or ERR2230072.contigs.RAST.CDS.2513 | -
NTPTP1: Nucleoside triphosphate tripolyhydrolase | dGTP + H2O → Deoxyguanosine + triphosphate(5-) | cytosol | 3.1.5.1 | ERR2230072.contigs.RAST.CDS.2042 | -
ADK2: adenylate kinase (Inorganic triphosphate) | AMP + triphosphate(5-) ⇌ ADP + Diphosphate | cytosol | 2.7.4.3 | ERR2230072.contigs.RAST.CDS.1598 | -
SADT: Sulfate Adenylyltransferase | ATP + H+ + sulfate → 5-adenylyl sulfate(2-) + Diphosphate | cytosol | 2.7.7.4 | ERR2230072.contigs.RAST.CDS.3087 or ERR2230072.contigs.RAST.CDS.3088 | -
TMDS: Thymidylate Synthase | dUMP + 5,10-Methylenetetrahydrofolate → 7,8-Dihydrofolate + dTMP | cytosol | 2.1.1.45 | ERR2230072.contigs.RAST.CDS.2723 | -
DTMPK: DTMP Kinase | ATP + dTMP → ADP + dTDP | cytosol | 2.7.4.12, 2.7.4.13, 2.7.4.9 | - | -
NDPK4: Nucleoside-Diphosphate Kinase (ATP:dTDP) | ATP + dTDP ⇌ ADP + dTTP | cytosol | 2.7.4.6 | - | -
UMPK: UMP Kinase | ATP + UMP ⇌ ADP + UDP | cytosol | 2.7.4.14, 2.7.4.22, 2.7.4.4 | - | -

Genes: ERR2230072.contigs.RAST.CDS.1310, ERR2230072.contigs.RAST.CDS.1598, ERR2230072.contigs.RAST.CDS.1159, ERR2230072.contigs.RAST.CDS.1667, ERR2230072.contigs.RAST.CDS.118, ERR2230072.contigs.RAST.CDS.2037, ERR2230072.contigs.RAST.CDS.872, ERR2230072.contigs.RAST.CDS.2412, ERR2230072.contigs.RAST.CDS.3314, ERR2230072.contigs.RAST.CDS.2003, ERR2230072.contigs.RAST.CDS.3242, ERR2230072.contigs.RAST.CDS.2099, ERR2230072.contigs.RAST.CDS.2436, ERR2230072.contigs.RAST.CDS.2202, ERR2230072.contigs.RAST.CDS.3212, ERR2230072.contigs.RAST.CDS.2716, ERR2230072.contigs.RAST.CDS.1481, ERR2230072.contigs.RAST.CDS.2809, ERR2230072.contigs.RAST.CDS.2126, ERR2230072.contigs.RAST.CDS.2124, ERR2230072.contigs.RAST.CDS.2123, ERR2230072.contigs.RAST.CDS.2156, ERR2230072.contigs.RAST.CDS.2122, ERR2230072.contigs.RAST.CDS.2740, ERR2230072.contigs.RAST.CDS.2516, ERR2230072.contigs.RAST.CDS.2822, ERR2230072.contigs.RAST.CDS.2821, ERR2230072.contigs.RAST.CDS.1467, ERR2230072.contigs.RAST.CDS.2042, ERR2230072.contigs.RAST.CDS.818, ERR2230072.contigs.RAST.CDS.2513, ERR2230072.contigs.RAST.CDS.3087, ERR2230072.contigs.RAST.CDS.3088, ERR2230072.contigs.RAST.CDS.2723